Organism: Homo sapiens
Category: Metabolite Pathway / Metabolic

## Description
A triglyceride (TG, triacylglycerol, TAG, or triacylglyceride) is an ester derived from glycerol and three fatty acids. Triglycerides are the main constituents of body fat in humans and other animals, as well as vegetable fat. They are also present in the blood to enable the bidirectional transference of adipose fat and blood glucose from the liver, and are a major component of human skin oils. (Wikipedia) De novo biosynthesis of triglycerides is also known as the phosphatidic acid pathway, and it is mainly associated with the liver and adipose tissue. All membrane-localized enzymes are coloured dark green in the image. First, dihydroxyacetone phosphate (or glycerone phosphate) from glycolysis is used by the cytosolic enzyme glycerol-3-phosphate dehydrogenase [NAD(+)] to synthesize sn-glycerol 3-phosphate. Second, the mitochondrial outer membrane enzyme glycerol-3-phosphate acyltransferase esterifies an acyl-group to the sn-1 position of sn-glycerol 3-phosphate to form 1-acyl-sn-glycerol 3-phosphate (lysophosphatidic acid or LPA). The next three steps are localized to the endoplasmic reticulum membrane. The enzyme 1-acyl-sn-glycerol-3-phosphate acyltransferase converts LPA into phosphatidic acid (1,2-diacyl-sn-glycerol 3-phosphate) by esterifying an acyl-group to the sn-2 position of the glycerol backbone. Next, magnesium-dependent phosphatidate phosphatase catalyzes the conversion of phosphatidic acid into diacylglycerol. Last, the enzyme diacylglycerol O-acyltransferase synthesizes triacylglycerol from diacylglycerol and a fatty acyl-CoA.

## Proteins
Glycerol-3-phosphate acyltransferase 1, mitochondrial (GPAM, Q9HCL2); Glycerol-3-phosphate dehydrogenase [NAD(+)], cytoplasmic (GPD1, P21695); 1-acyl-sn-glycerol-3-phosphate acyltransferase alpha (AGPAT1, Q99943); Diacylglycerol O-acyltransferase 1 (DGAT1, O75907); Phosphatidate phosphatase LPIN1 (LPIN1, Q14693)

## Metabolites
Clupanodonoyl-CoA; Coenzyme A; DG(18:0/22:5(7Z,10Z,13Z,16Z,19Z)/0:0); Dihydroxyacetone phosphate; Glycerol 3-phosphate; Hydrogen Ion; LPA(18:0/0:0); NAD; NADH; PA(18:0/22:5(7Z,10Z,13Z,16Z,19Z)); Phosphate; Stearoyl-CoA; TG(18:0/22:5(7Z,10Z,13Z,16Z,19Z)/22:5(7Z,10Z,13Z,16Z,19Z)); Water

## Steps
1. NADH + Dihydroxyacetone phosphate + Hydrogen Ion => NAD + Glycerol 3-phosphate; catalyst: Glycerol-3-phosphate dehydrogenase [NAD(+)], cytoplasmic (GPD1)
2. Stearoyl-CoA + Glycerol 3-phosphate => Coenzyme A + LPA(18:0/0:0); catalyst: Glycerol-3-phosphate acyltransferase 1, mitochondrial (GPAM)
3. Clupanodonoyl-CoA + LPA(18:0/0:0) => Coenzyme A + PA(18:0/22:5(7Z,10Z,13Z,16Z,19Z)); catalyst: 1-acyl-sn-glycerol-3-phosphate acyltransferase alpha (AGPAT1)
4. PA(18:0/22:5(7Z,10Z,13Z,16Z,19Z)) + Water => Phosphate + DG(18:0/22:5(7Z,10Z,13Z,16Z,19Z)/0:0); catalyst: Phosphatidate phosphatase LPIN1 (LPIN1)
5. Clupanodonoyl-CoA + DG(18:0/22:5(7Z,10Z,13Z,16Z,19Z)/0:0) => Coenzyme A + TG(18:0/22:5(7Z,10Z,13Z,16Z,19Z)/22:5(7Z,10Z,13Z,16Z,19Z)); catalyst: Diacylglycerol O-acyltransferase 1 (DGAT1)

## Linked pathways
Glycolysis via Dihydroxyacetone phosphate

## References
PMID 18238778, PMID 21873652, PMID 16214399, PMID 8944226, PMID 24549054, PMID 7772607, PMID 14702039, PMID 17974005

Pathway: De Novo Triacylglycerol Biosynthesis TG(18:0/22:5(7Z,10Z,13Z,16Z,19Z)/22:5(7Z,10Z,13Z,16Z,19Z)) (SMP0018837, PW019712)